One subsystem of AGORA2 Streptococcus agalactiae CCUG 37430, a genome-scale metabolic model of Streptococcus agalactiae CCUG 37430, version 2.01: 26 reactions and 22 genes.

- Aldophosphamide + proton + Nicotinamide adenine dinucleotide - reduced <=> Alcophosphamide + Nicotinamide adenine dinucleotide in the cytosol. alcophosphamide:NAD+ oxidoreductase, encoded by SAG0058_RS118755 or SAG0058_RS118760 or QOR44_RS07990 [WP_001200719.1] or SAG0058_RS120630.
- Water + Nicotinamide adenine dinucleotide + o-Formylbenzoic acid <=> 2 proton + Nicotinamide adenine dinucleotide - reduced + Phthalate in the cytosol. 2-carboxybenzaldehyde dehydrogenase, encoded by WP_000542446.1 or SAG0058_RS111605.
- cis-3-Chloro-2-propene-1-ol + Nicotinamide adenine dinucleotide <=> cis-3-Chloroallyl aldehyde + proton + Nicotinamide adenine dinucleotide - reduced in the cytosol. cis-3-Chloro-2-propene-1-ol:NAD+ oxidoreductase, encoded by SAG0058_RS120630 or QOR44_RS07990 [WP_001200719.1] or SAG0058_RS118760 or SAG0058_RS118755.
- Cyclopropylmelamine + Water + proton <=> N-Cyclopropylammeline + Ammonium in the cytosol. Cyromazine hydrolase, encoded by SAG0058_RS117935.
- N-Cyclopropylammeline + Water + proton <=> N-Cyclopropylammelide + Ammonium in the cytosol. N-Cyclopropylammeline Hydrolase, encoded by SAG0058_RS117935.
- N-Cyclopropylammelide + Water + proton <=> Cyanuric acid + Cyclopropylamine in the cytosol. N-Cyclopropylammelide Hydrolase, encoded by SAG0058_RS117935.
- Dichloromethane + Water <=> 2 Hydrochloric Acid + formaldehyde in the cytosol. Dichloromethane chloride-lyase (chloride-hydrolysing), encoded by WP_000149079.1 or SAG0058_RS111405.
- formaldehyde + Mycothiol + Nicotinamide adenine dinucleotide <=> proton + Nicotinamide adenine dinucleotide - reduced + S-Formylmycothiol in the cytosol. formaldehyde:NAD+ oxidoreductase (mycothiol-formylating), encoded by WP_000542446.1 or SAG0058_RS111605.
- 5-Deoxy-5-fluorocytidine + Water + proton <=> 5-Deoxy-5-fluorouridine + Ammonium in the cytosol. 5-deoxy-5-fluorocytidine aminohydrolase, encoded by SAG0058_RS114820.
- N-Formimino-L-aspartate <=> Water + Imidazolone acetate in the cytosol. N-Formimino-L-aspartate hydroxylase, encoded by SAG0058_RS117520.
- 5-Fluorouracil + proton + 5-Phospho-alpha-D-ribose 1-diphosphate <=> 5-Fluorouridine monophosphate + Diphosphate in the cytosol. 5-fluorouridine monophosphate:diphosphate phospho-alpha-D-ribosyl-transferase, encoded by WP_000220683.1 or SAG0058_RS118620.
- epsilon-Caprolactam + Water <=> 6-Aminohexanoate in the cytosol. 2-Hydroxy-cyclohexan-1-one amidohydrolase, encoded by SAG0058_RS117520.
- Chloral Hydrate + proton + Nicotinamide adenine dinucleotide - reduced => Trichloroethanol + Water + Nicotinamide adenine dinucleotide in the cytosol. Trichloroethanol:NAD+ Oxidoreductase (EC 1.1.1.1), encoded by SAG0058_RS118755 or SAG0058_RS118760 or SAG0058_RS120630 or QOR44_RS07990 [WP_001200719.1]. KEGG R07105.
- 2-Hydroxy-4-hydroxymethyl-benzaldehyde + Water + Nicotinamide adenine dinucleotide <=> 4-Hydroxymethylsalicylate + 2 proton + Nicotinamide adenine dinucleotide - reduced in the cytosol. 4-Hydroxymethylsalicylaldehyde: NAD+ Oxidoreductase, encoded by WP_000542446.1 or SAG0058_RS111605.
- 1-Hydroxy-2-naphthaldehyde + Water + Nicotinamide adenine dinucleotide <=> 1-Hydroxy-2-naphthoate + 2 proton + Nicotinamide adenine dinucleotide - reduced in the cytosol. 1-Hydroxy-2-naphthaldehyde: NAD+ Oxidoreductase, encoded by SAG0058_RS111605 or WP_000542446.1.
- 4-Hydroxy-5-phenyltetrahydro-1,3-oxazin-2-one + Nicotinamide adenine dinucleotide <=> 5-Phenyl-1,3-oxazinane-2,4-dione + proton + Nicotinamide adenine dinucleotide - reduced in the cytosol. 4-hydroxy-5-phenyltetrahydro-1,3-oxazin-2-one:NAD+ oxidoreductase, encoded by QOR44_RS07990 [WP_001200719.1] or SAG0058_RS120630 or SAG0058_RS118760 or SAG0058_RS118755.
- ATP + Deoxy-5-methylcytidylate <=> 5-Methyldeoxycytidine diphosphate + ADP in the cytosol. ATP:5-methyldeoxycytidine-5-phosphate phosphotransferase, encoded by pyrH [WP_000433491.1].
- Water + 2-Hydroxy-3-methylbenzaldehyde + Nicotinamide adenine dinucleotide <=> 3-Methylsalicylate + 2 proton + Nicotinamide adenine dinucleotide - reduced in the cytosol. 3-Methylsalicylaldehyde: NAD+ Oxidoreductase, encoded by WP_000542446.1 or SAG0058_RS111605.
- 1-Naphthaldehyde + Water + Nicotinamide adenine dinucleotide <=> alpha-Naphthoic acid + 2 proton + Nicotinamide adenine dinucleotide - reduced in the cytosol. 1-Naphthaldehyde: NAD+ Oxidoreductase, encoded by SAG0058_RS111605 or WP_000542446.1.
- 2-Naphthaldehyde + Water + Nicotinamide adenine dinucleotide <=> beta-Naphthoic acid + 2 proton + Nicotinamide adenine dinucleotide - reduced in the cytosol. 2-Naphthaldehyde: NAD+ Oxidoreductase, encoded by SAG0058_RS111605 or WP_000542446.1.
- 2-Phenyl-1,3-propanediol monocarbamate + Nicotinamide adenine dinucleotide <=> 3-Carbamoyl-2-phenylpropionaldehyde + proton + Nicotinamide adenine dinucleotide - reduced in the cytosol. 2-phenyl-1,3-propanediol monocarbamate:NAD+ oxidoreductase, encoded by QOR44_RS07990 [WP_001200719.1] or SAG0058_RS120630 or SAG0058_RS118755 or SAG0058_RS118760.
- ATP + Streptomycin <=> ADP + Streptomycin 6-phosphate in the cytosol. ATP:streptomycin 6-phosphotransferase, encoded by SAG0058_RS116440 or WP_000909526.1.
- Water + Triacetate lactone <=> Triacetate in the cytosol. Triacetolactone lactonohydrolase, encoded by SAG0058_RS118695.
- Nicotinamide adenine dinucleotide + trans-3-Chloro-2-propene-1-ol <=> proton + Nicotinamide adenine dinucleotide - reduced + trans-3-Chloroallyl aldehyde in the cytosol. trans-3-Chloro-2-propene-1-ol:NAD+ oxidoreductase, encoded by SAG0058_RS118755 or SAG0058_RS118760 or QOR44_RS07990 [WP_001200719.1] or SAG0058_RS120630.
- 6-Thioinosine 5-monophosphate + Water + Nicotinamide adenine dinucleotide <=> 6-Thioxanthine 5-monophosphate + proton + Nicotinamide adenine dinucleotide - reduced in the cytosol. 6-thioinosine 5-monophosphate:NAD+ oxidoreductase, encoded by guaB [WP_000073440.1].
- ATP + Viomycin <=> ADP + proton + O-Phosphoviomycin in the cytosol. ATP:viomycin O-phosphotransferase, encoded by WP_000744293.1 or SAG0058_RS120100 or WP_000177413.1 or WP_000833757.1.

Genes: SAG0058_RS118755, SAG0058_RS118760, QOR44_RS07990, SAG0058_RS120630, WP_000542446.1, SAG0058_RS111605, SAG0058_RS117935, WP_000149079.1, SAG0058_RS111405, SAG0058_RS114820, SAG0058_RS117520, WP_000220683.1, SAG0058_RS118620, pyrH, SAG0058_RS116440, WP_000909526.1, SAG0058_RS118695, guaB, WP_000744293.1, SAG0058_RS120100, WP_000177413.1, WP_000833757.1

Subsystem: Xenobiotics metabolism